One subsystem of Mada85 (Talon-Jost/SynCom), a genome-scale metabolic model of an organism or community that the file does not name: 3 reactions and 6 genes.

reaction | equation | compartment | EC | gene rule | PMID
3-oxoadipate:NAD+ oxidoreductase | H+ + NADH + Maleylacetate => NAD + 3-Oxoadipate | cytosol | 1.3.1.32 | gnl_DSMZ_unitig_0_quiver_consensus_1029175_1030635 or gnl_DSMZ_unitig_0_quiver_consensus_1041506_1042924 or gnl_DSMZ_unitig_0_quiver_consensus_1611197_1609722 or gnl_DSMZ_unitig_0_quiver_consensus_2522823_2521333 or gnl_DSMZ_unitig_0_quiver_consensus_2972428_2973930 or gnl_DSMZ_unitig_0_quiver_consensus_3159363_3157924 | -
3-oxoadipate:NADP+ oxidoreductase | H+ + NADPH + Maleylacetate => NADP + 3-Oxoadipate | cytosol | 1.3.1.32 | gnl_DSMZ_unitig_0_quiver_consensus_1029175_1030635 or gnl_DSMZ_unitig_0_quiver_consensus_1041506_1042924 or gnl_DSMZ_unitig_0_quiver_consensus_1611197_1609722 or gnl_DSMZ_unitig_0_quiver_consensus_2522823_2521333 or gnl_DSMZ_unitig_0_quiver_consensus_2972428_2973930 or gnl_DSMZ_unitig_0_quiver_consensus_3159363_3157924 | -
maleylacetate reductase | H+ + NADH + 5-Methylmaleylacetate => NAD + 2-Methyl-3-oxoadipate | cytosol | 1.3.1.32 | gnl_DSMZ_unitig_0_quiver_consensus_1029175_1030635 or gnl_DSMZ_unitig_0_quiver_consensus_1041506_1042924 or gnl_DSMZ_unitig_0_quiver_consensus_1611197_1609722 or gnl_DSMZ_unitig_0_quiver_consensus_2522823_2521333 or gnl_DSMZ_unitig_0_quiver_consensus_2972428_2973930 or gnl_DSMZ_unitig_0_quiver_consensus_3159363_3157924 | -

Genes: gnl_DSMZ_unitig_0_quiver_consensus_1029175_1030635, gnl_DSMZ_unitig_0_quiver_consensus_1041506_1042924, gnl_DSMZ_unitig_0_quiver_consensus_1611197_1609722, gnl_DSMZ_unitig_0_quiver_consensus_2522823_2521333, gnl_DSMZ_unitig_0_quiver_consensus_2972428_2973930, gnl_DSMZ_unitig_0_quiver_consensus_3159363_3157924

Subsystem: 3,4,6-trichlorocatechol degradation